Pathway: Biosynthesis of amino acids - Rubrivivax benzoatilyticus
KEGG pathway rbn01230
Organism: Rubrivivax benzoatilyticus (Prokaryotes > Bacteria > Betaproteobacteria > Rubrivivax)
Genes are placed on KEGG's reference pathway by orthology. The organism may not use every step.
Class: Pathway map

This map presents a modular architecture of the biosynthesis pathways of twenty amino acids, which may be viewed as consisting of the core part and its extensions. The core part is the KEGG module for conversion of three-carbon compounds from glyceraldehyde-3P to pyruvate, together with the pathways around serine and glycine. This KEGG module is the most conserved one in the KEGG MODULE database and is found in almost all the completely sequenced genomes. The extensions are the pathways containing the reaction modules RM001, RM033, RM032, and RM002 for biosynthesis of branched-chain amino acids (left) and basic amino acids (bottom), and the pathways for biosynthesis of histidine and aromatic amino acids (top right). It is interesting to note that the so-called essential amino acids that cannot be synthesized in human and other organisms generally appear in these extensions. Furthermore, the bottom extension of basic amino acids appears to be most divergent containing multiple pathways for lysine biosynthesis and multiple gene sets for arginine biosynthesis.

[Valine/isoleucine biosynthesis, pyruvate => valine / 2-oxobutanoate => isoleucine (module M00019, complete in this genome)]
1) Pyruvate => (S)-2-Acetolactate. (S)-2-Acetolactate + CO2 <=> 2 Pyruvate (R00226, EC 2.2.1.6). Catalysed by acetolactate synthase I/II/III large subunit: RBXJA2T_08118, RBXJA2T_19201, RBXJA2T_19641; acetolactate synthase I/III small subunit: ilvH (RBXJA2T_19196).
2) (S)-2-Acetolactate <=> 3-Hydroxy-3-methyl-2-oxobutanoic acid (R05071, EC 1.1.1.86). Catalysed by ketol-acid reductoisomerase: RBXJA2T_19191.
3) 3-Hydroxy-3-methyl-2-oxobutanoic acid => (R)-2,3-Dihydroxy-3-methylbutanoate. (R)-2,3-Dihydroxy-3-methylbutanoate + NADP+ <=> 3-Hydroxy-3-methyl-2-oxobutanoic acid + NADPH + H+ (R04440, EC 1.1.1.86). Catalysed by ketol-acid reductoisomerase: RBXJA2T_19191.
* Alternative to steps 2-3: (S)-2-Acetolactate => (R)-2,3-Dihydroxy-3-methylbutanoate. (R)-2,3-Dihydroxy-3-methylbutanoate + NADP+ <=> (S)-2-Acetolactate + NADPH + H+ (R04439, EC 1.1.1.86). Catalysed by ketol-acid reductoisomerase: RBXJA2T_19191.
4) (R)-2,3-Dihydroxy-3-methylbutanoate => 3-Methyl-2-oxobutanoic acid. (R)-2,3-Dihydroxy-3-methylbutanoate <=> 3-Methyl-2-oxobutanoic acid + H2O (R04441, EC 4.2.1.9). Catalysed by dihydroxy-acid dehydratase: RBXJA2T_13879.
5) 3-Methyl-2-oxobutanoic acid <=> L-Valine. L-Valine + 2-Oxoglutarate <=> 3-Methyl-2-oxobutanoic acid + L-Glutamate (R01214, EC 2.6.1.42). Catalysed by branched-chain amino acid aminotransferase: RBXJA2T_18859.
6) New starting compound: 2-Oxobutanoate => (S)-2-Aceto-2-hydroxybutanoate. Pyruvate + 2-Oxobutanoate <=> (S)-2-Aceto-2-hydroxybutanoate + CO2 (R08648, EC 2.2.1.6). Catalysed by acetolactate synthase I/II/III large subunit: RBXJA2T_08118, RBXJA2T_19201, RBXJA2T_19641; acetolactate synthase I/III small subunit: ilvH.
7) (S)-2-Aceto-2-hydroxybutanoate <=> (R)-3-Hydroxy-3-methyl-2-oxopentanoate (R05069, EC 1.1.1.86). Catalysed by ketol-acid reductoisomerase: RBXJA2T_19191.
8) (R)-3-Hydroxy-3-methyl-2-oxopentanoate => (R)-2,3-Dihydroxy-3-methylpentanoate. (R)-2,3-Dihydroxy-3-methylpentanoate + NADP+ <=> (R)-3-Hydroxy-3-methyl-2-oxopentanoate + NADPH + H+ (R05068, EC 1.1.1.86). Catalysed by ketol-acid reductoisomerase: RBXJA2T_19191.
9) (R)-2,3-Dihydroxy-3-methylpentanoate => (S)-3-Methyl-2-oxopentanoic acid. (R)-2,3-Dihydroxy-3-methylpentanoate <=> (S)-3-Methyl-2-oxopentanoic acid + H2O (R05070, EC 4.2.1.9). Catalysed by dihydroxy-acid dehydratase: RBXJA2T_13879.
10) (S)-3-Methyl-2-oxopentanoic acid <=> L-Isoleucine. L-Isoleucine + 2-Oxoglutarate <=> (S)-3-Methyl-2-oxopentanoic acid + L-Glutamate (R02199, EC 2.6.1.42). Catalysed by branched-chain amino acid aminotransferase: RBXJA2T_18859.

[Lysine biosynthesis, succinyl-DAP pathway, aspartate => lysine (module M00016, complete in this genome)]
1) L-Aspartate => 4-Phospho-L-aspartate. ATP + L-Aspartate <=> ADP + 4-Phospho-L-aspartate (R00480, EC 2.7.2.4). Catalysed by aspartate kinase: RBXJA2T_10484.
2) 4-Phospho-L-aspartate => L-Aspartate 4-semialdehyde. L-Aspartate 4-semialdehyde + Orthophosphate + NADP+ <=> 4-Phospho-L-aspartate + NADPH + H+ (R02291, EC 1.2.1.11). Catalysed by aspartate-semialdehyde dehydrogenase: RBXJA2T_03436.
3) L-Aspartate 4-semialdehyde => (2S,4S)-4-Hydroxy-2,3,4,5-tetrahydrodipicolinate. L-Aspartate 4-semialdehyde + Pyruvate <=> (2S,4S)-4-Hydroxy-2,3,4,5-tetrahydrodipicolinate + H2O (R10147, EC 4.3.3.7). Catalysed by 4-hydroxy-tetrahydrodipicolinate synthase: RBXJA2T_17601, RBXJA2T_18273.
4) (2S,4S)-4-Hydroxy-2,3,4,5-tetrahydrodipicolinate => 2,3,4,5-Tetrahydrodipicolinate. 2,3,4,5-Tetrahydrodipicolinate + NAD+ + H2O <=> (2S,4S)-4-Hydroxy-2,3,4,5-tetrahydrodipicolinate + NADH + H+ (R04198, EC 1.17.1.8). Catalysed by 4-hydroxy-tetrahydrodipicolinate reductase: RBXJA2T_02822. Alternatively: 2,3,4,5-Tetrahydrodipicolinate + NADP+ + H2O <=> (2S,4S)-4-Hydroxy-2,3,4,5-tetrahydrodipicolinate + NADPH + H+ (R04199, EC 1.17.1.8). Catalysed by 4-hydroxy-tetrahydrodipicolinate reductase: RBXJA2T_02822.
5) 2,3,4,5-Tetrahydrodipicolinate => N-Succinyl-2-L-amino-6-oxoheptanedioate. Succinyl-CoA + 2,3,4,5-Tetrahydrodipicolinate + H2O <=> CoA + N-Succinyl-2-L-amino-6-oxoheptanedioate (R04365, EC 2.3.1.117). Catalysed by 2,3,4,5-tetrahydropyridine-2,6-dicarboxylate N-succinyltransferase: dapD (RBXJA2T_08405).
6) N-Succinyl-2-L-amino-6-oxoheptanedioate => N-Succinyl-LL-2,6-diaminoheptanedioate. N-Succinyl-LL-2,6-diaminoheptanedioate + 2-Oxoglutarate <=> N-Succinyl-2-L-amino-6-oxoheptanedioate + L-Glutamate (R04475, EC 2.6.1.17). Catalysed by acetylornithine/N-succinyldiaminopimelate aminotransferase: RBXJA2T_08138, RBXJA2T_10771; N-succinyldiaminopimelate aminotransferase: RBXJA2T_08410.
7) N-Succinyl-LL-2,6-diaminoheptanedioate => LL-2,6-Diaminoheptanedioate. N-Succinyl-LL-2,6-diaminoheptanedioate + H2O <=> Succinate + LL-2,6-Diaminoheptanedioate (R02734, EC 3.5.1.18). Catalysed by succinyl-diaminopimelate desuccinylase: RBXJA2T_08395.
8) LL-2,6-Diaminoheptanedioate <=> meso-2,6-Diaminoheptanedioate (R02735, EC 5.1.1.7). Catalysed by diaminopimelate epimerase: RBXJA2T_17751.
9) meso-2,6-Diaminoheptanedioate => L-Lysine. meso-2,6-Diaminoheptanedioate <=> L-Lysine + CO2 (R00451, EC 4.1.1.20). Catalysed by diaminopimelate decarboxylase: RBXJA2T_01105, RBXJA2T_03623.

[Histidine biosynthesis, PRPP => histidine (module M00026, complete in this genome)]
1) 5-Phospho-alpha-D-ribose 1-diphosphate => 1-(5-Phospho-D-ribosyl)-ATP. 1-(5-Phospho-D-ribosyl)-ATP + Diphosphate <=> ATP + 5-Phospho-alpha-D-ribose 1-diphosphate (R01071, EC 2.4.2.17). Catalysed by ATP phosphoribosyltransferase: hisG (RBXJA2T_15463); ATP phosphoribosyltransferase regulatory subunit: RBXJA2T_17966.
2) 1-(5-Phospho-D-ribosyl)-ATP => Phosphoribosyl-AMP. 1-(5-Phospho-D-ribosyl)-ATP + H2O <=> Phosphoribosyl-AMP + Diphosphate (R04035, EC 3.6.1.31). Catalysed by phosphoribosyl-ATP pyrophosphohydrolase: RBXJA2T_06910.
3) Phosphoribosyl-AMP => 5-(5-Phospho-D-ribosylaminoformimino)-1-(5-phosphoribosyl)-imidazole-4-carboxamide. Phosphoribosyl-AMP + H2O <=> 5-(5-Phospho-D-ribosylaminoformimino)-1-(5-phosphoribosyl)-imidazole-4-carboxamide (R04037, EC 3.5.4.19). Catalysed by phosphoribosyl-AMP cyclohydrolase: RBXJA2T_06905.
4) 5-(5-Phospho-D-ribosylaminoformimino)-1-(5-phosphoribosyl)-imidazole-4-carboxamide <=> N-(5'-Phospho-D-1'-ribulosylformimino)-5-amino-1-(5''-phospho-D-ribosyl)-4-imidazolecarboxamide (R04640, EC 5.3.1.16). Catalysed by phosphoribosylformimino-5-aminoimidazole carboxamide ribotide isomerase: RBXJA2T_15488.
5) N-(5'-Phospho-D-1'-ribulosylformimino)-5-amino-1-(5''-phospho-D-ribosyl)-4-imidazolecarboxamide => D-erythro-1-(Imidazol-4-yl)glycerol 3-phosphate. N-(5'-Phospho-D-1'-ribulosylformimino)-5-amino-1-(5''-phospho-D-ribosyl)-4-imidazolecarboxamide + L-Glutamine <=> D-erythro-1-(Imidazol-4-yl)glycerol 3-phosphate + 1-(5'-Phosphoribosyl)-5-amino-4-imidazolecarboxamide + L-Glutamate (R04558, EC 4.3.2.10). Catalysed by imidazole glycerol-phosphate synthase subunit HisF: RBXJA2T_15493; imidazole glycerol-phosphate synthase subunit HisH: hisH (RBXJA2T_15483).
6) D-erythro-1-(Imidazol-4-yl)glycerol 3-phosphate => 3-(Imidazol-4-yl)-2-oxopropyl phosphate. D-erythro-1-(Imidazol-4-yl)glycerol 3-phosphate <=> 3-(Imidazol-4-yl)-2-oxopropyl phosphate + H2O (R03457, EC 4.2.1.19). Catalysed by imidazoleglycerol-phosphate dehydratase: RBXJA2T_15478.
7) 3-(Imidazol-4-yl)-2-oxopropyl phosphate => L-Histidinol phosphate. L-Histidinol phosphate + 2-Oxoglutarate <=> 3-(Imidazol-4-yl)-2-oxopropyl phosphate + L-Glutamate (R03243, EC 2.6.1.9). Catalysed by histidinol-phosphate aminotransferase: RBXJA2T_15473, RBXJA2T_19511.
8) L-Histidinol phosphate => L-Histidinol. L-Histidinol phosphate + H2O <=> L-Histidinol + Orthophosphate (R03013, EC 3.1.3.15). Catalysed by histidinol-phosphatase: RBXJA2T_10741.
9) L-Histidinol => L-Histidinal. L-Histidinol + NAD+ <=> L-Histidinal + NADH + H+ (R03012, EC 1.1.1.23). Catalysed by histidinol dehydrogenase: hisD (RBXJA2T_15468).
10) L-Histidinal => L-Histidine. L-Histidinal + H2O + NAD+ <=> L-Histidine + NADH + H+ (R01163, EC 1.1.1.23). Catalysed by histidinol dehydrogenase: hisD.

[Shikimate pathway, phosphoenolpyruvate + erythrose-4P => chorismate (module M00022, complete in this genome)]
1) Phosphoenolpyruvate + D-Erythrose 4-phosphate => 2-Dehydro-3-deoxy-D-arabino-heptonate 7-phosphate. Phosphoenolpyruvate + D-Erythrose 4-phosphate + H2O <=> 2-Dehydro-3-deoxy-D-arabino-heptonate 7-phosphate + Orthophosphate (R01826, EC 2.5.1.54). Catalysed by 3-deoxy-7-phosphoheptulonate synthase: RBXJA2T_05073, RBXJA2T_07100.
2) 2-Dehydro-3-deoxy-D-arabino-heptonate 7-phosphate => 3-Dehydroquinate. 2-Dehydro-3-deoxy-D-arabino-heptonate 7-phosphate <=> 3-Dehydroquinate + Orthophosphate (R03083, EC 4.2.3.4). Catalysed by 3-dehydroquinate synthase: RBXJA2T_01055.
3) 3-Dehydroquinate => 3-Dehydroshikimate. 3-Dehydroquinate <=> 3-Dehydroshikimate + H2O (R03084, EC 4.2.1.10). Catalysed by 3-dehydroquinate dehydratase II: RBXJA2T_16817.
4) 3-Dehydroshikimate => Shikimate. Shikimate + NADP+ <=> 3-Dehydroshikimate + NADPH + H+ (R02413, EC 1.1.1.25). Catalysed by shikimate dehydrogenase: aroE (RBXJA2T_12167).
5) Shikimate => Shikimate 3-phosphate. ATP + Shikimate <=> ADP + Shikimate 3-phosphate (R02412, EC 2.7.1.71). Catalysed by shikimate kinase: aroK (RBXJA2T_01060).
6) Shikimate 3-phosphate => 5-O-(1-Carboxyvinyl)-3-phosphoshikimate. Phosphoenolpyruvate + Shikimate 3-phosphate <=> Orthophosphate + 5-O-(1-Carboxyvinyl)-3-phosphoshikimate (R03460, EC 2.5.1.19). Catalysed by 3-phosphoshikimate 1-carboxyvinyltransferase: RBXJA2T_16507.
7) 5-O-(1-Carboxyvinyl)-3-phosphoshikimate => Chorismate. 5-O-(1-Carboxyvinyl)-3-phosphoshikimate <=> Chorismate + Orthophosphate (R01714, EC 4.2.3.5). Catalysed by chorismate synthase: RBXJA2T_12817.

[Tryptophan biosynthesis, chorismate => tryptophan (module M00023, complete in this genome)]
1) Chorismate => Anthranilate. Chorismate + Ammonia <=> Anthranilate + Pyruvate + H2O (R00985, EC 4.1.3.27). Catalysed by anthranilate synthase component I: RBXJA2T_03111; anthranilate synthase component II: RBXJA2T_03106. Alternatively: Chorismate + L-Glutamine <=> Anthranilate + Pyruvate + L-Glutamate (R00986, EC 4.1.3.27). Catalysed by anthranilate synthase component I: RBXJA2T_03111; anthranilate synthase component II: RBXJA2T_03106.
2) Anthranilate => N-(5-Phospho-D-ribosyl)anthranilate. N-(5-Phospho-D-ribosyl)anthranilate + Diphosphate <=> Anthranilate + 5-Phospho-alpha-D-ribose 1-diphosphate (R01073, EC 2.4.2.18). Catalysed by anthranilate phosphoribosyltransferase: trpD (RBXJA2T_03101).
3) N-(5-Phospho-D-ribosyl)anthranilate <=> 1-(2-Carboxyphenylamino)-1-deoxy-D-ribulose 5-phosphate (R03509, EC 5.3.1.24). Catalysed by phosphoribosylanthranilate isomerase: RBXJA2T_00969, RBXJA2T_04663.
4) 1-(2-Carboxyphenylamino)-1-deoxy-D-ribulose 5-phosphate => Indoleglycerol phosphate. 1-(2-Carboxyphenylamino)-1-deoxy-D-ribulose 5-phosphate <=> Indoleglycerol phosphate + CO2 + H2O (R03508, EC 4.1.1.48). Catalysed by indole-3-glycerol phosphate synthase: RBXJA2T_03096.
5) Indoleglycerol phosphate => L-Tryptophan. L-Serine + Indoleglycerol phosphate <=> L-Tryptophan + D-Glyceraldehyde 3-phosphate + H2O (R02722, EC 4.2.1.20). Catalysed by tryptophan synthase alpha chain: trpA (RBXJA2T_00959); tryptophan synthase beta chain: RBXJA2T_00964; tryptophan synthase beta chain: RBXJA2T_11121.

[Glycolysis, core module involving three-carbon compounds (module M00002, complete in this genome)]
1) Glycerone phosphate <=> D-Glyceraldehyde 3-phosphate. D-Glyceraldehyde 3-phosphate <=> Glycerone phosphate (R01015, EC 5.3.1.1). Catalysed by triosephosphate isomerase (TIM): tpiA (RBXJA2T_12667).
2) D-Glyceraldehyde 3-phosphate <=> 3-Phospho-D-glyceroyl phosphate. D-Glyceraldehyde 3-phosphate + Orthophosphate + NAD+ <=> 3-Phospho-D-glyceroyl phosphate + NADH + H+ (R01061, EC 1.2.1.12). Catalysed by glyceraldehyde 3-phosphate dehydrogenase (phosphorylating): RBXJA2T_02647.
3) 3-Phospho-D-glyceroyl phosphate <=> 3-Phospho-D-glycerate. ATP + 3-Phospho-D-glycerate <=> ADP + 3-Phospho-D-glyceroyl phosphate (R01512, EC 2.7.2.3). Catalysed by phosphoglycerate kinase: RBXJA2T_06250.
4) 3-Phospho-D-glycerate <=> 2-Phospho-D-glycerate. 2-Phospho-D-glycerate <=> 3-Phospho-D-glycerate (R01518, EC 5.4.2.11). Catalysed by 2,3-bisphosphoglycerate-dependent phosphoglycerate mutase: RBXJA2T_00150; 2,3-bisphosphoglycerate-dependent phosphoglycerate mutase: RBXJA2T_13364, RBXJA2T_16352.
5) 2-Phospho-D-glycerate <=> Phosphoenolpyruvate. 2-Phospho-D-glycerate <=> Phosphoenolpyruvate + H2O (R00658, EC 4.2.1.11). Catalysed by enolase 1/2/3: RBXJA2T_12387.
6) Phosphoenolpyruvate => Pyruvate. ATP + Pyruvate <=> ADP + Phosphoenolpyruvate (R00200, EC 2.7.1.40). Catalysed by pyruvate kinase: RBXJA2T_06260, RBXJA2T_15792.

[Threonine biosynthesis, aspartate => homoserine => threonine (module M00018, complete in this genome)]
1) L-Aspartate => 4-Phospho-L-aspartate. Reaction R00480 (RBXJA2T_10484), as in step 1 of module M00016.
2) 4-Phospho-L-aspartate => L-Aspartate 4-semialdehyde. Reaction R02291 (RBXJA2T_03436), as in step 2 of module M00016.
3) L-Aspartate 4-semialdehyde => L-Homoserine. L-Homoserine + NAD+ <=> L-Aspartate 4-semialdehyde + NADH + H+ (R01773, EC 1.1.1.3). Catalysed by homoserine dehydrogenase: RBXJA2T_19561. Alternatively: L-Homoserine + NADP+ <=> L-Aspartate 4-semialdehyde + NADPH + H+ (R01775, EC 1.1.1.3). Catalysed by homoserine dehydrogenase: RBXJA2T_19561.
4) L-Homoserine => O-Phospho-L-homoserine. ATP + L-Homoserine <=> ADP + O-Phospho-L-homoserine (R01771, EC 2.7.1.39). Catalysed by phosphoserine / homoserine phosphotransferase: thrH (RBXJA2T_13009); homoserine kinase type II: RBXJA2T_09337.
5) O-Phospho-L-homoserine => L-Threonine. O-Phospho-L-homoserine + H2O <=> L-Threonine + Orthophosphate (R01466, EC 4.2.3.1). Catalysed by threonine synthase: RBXJA2T_19566.

[Ornithine biosynthesis, glutamate => ornithine (module M00028, complete in this genome)]
1) L-Glutamate => N-Acetyl-L-glutamate. Acetyl-CoA + L-Glutamate <=> CoA + N-Acetyl-L-glutamate (R00259, EC 2.3.1.1). Catalysed by glutamate N-acetyltransferase / amino-acid N-acetyltransferase: argJ (RBXJA2T_07005); amino-acid N-acetyltransferase: RBXJA2T_01430.
2) N-Acetyl-L-glutamate => N-Acetyl-L-glutamate 5-phosphate. ATP + N-Acetyl-L-glutamate <=> ADP + N-Acetyl-L-glutamate 5-phosphate (R02649, EC 2.7.2.8). Catalysed by acetylglutamate kinase: RBXJA2T_06875.
3) N-Acetyl-L-glutamate 5-phosphate => N-Acetyl-L-glutamate 5-semialdehyde. N-Acetyl-L-glutamate 5-semialdehyde + Orthophosphate + NADP+ <=> N-Acetyl-L-glutamate 5-phosphate + NADPH + H+ (R03443, EC 1.2.1.38). Catalysed by N-acetyl-gamma-glutamyl-phosphate reductase: RBXJA2T_04013.
4) N-Acetyl-L-glutamate 5-semialdehyde => N-Acetylornithine. N-Acetylornithine + 2-Oxoglutarate <=> N-Acetyl-L-glutamate 5-semialdehyde + L-Glutamate (R02283, EC 2.6.1.11). Catalysed by acetylornithine/N-succinyldiaminopimelate aminotransferase: RBXJA2T_08138, RBXJA2T_10771.
5) N-Acetylornithine => L-Ornithine. N-Acetylornithine + L-Glutamate <=> L-Ornithine + N-Acetyl-L-glutamate (R02282, EC 2.3.1.35). Catalysed by glutamate N-acetyltransferase / amino-acid N-acetyltransferase: argJ.

[Pentose phosphate pathway, non-oxidative phase, fructose-6P => ribose-5P (module M00007, complete in this genome)]
1) D-Fructose 6-phosphate + D-Glyceraldehyde 3-phosphate <=> D-Erythrose 4-phosphate + D-Xylulose 5-phosphate (R01067, EC 2.2.1.1). Catalysed by transketolase: RBXJA2T_02652, RBXJA2T_18678.
2) D-Erythrose 4-phosphate + D-Fructose 6-phosphate <=> Sedoheptulose 7-phosphate + D-Glyceraldehyde 3-phosphate. Sedoheptulose 7-phosphate + D-Glyceraldehyde 3-phosphate <=> D-Erythrose 4-phosphate + D-Fructose 6-phosphate (R08575, EC 2.2.1.2). Catalysed by transaldolase: RBXJA2T_15378.
3) Sedoheptulose 7-phosphate + D-Glyceraldehyde 3-phosphate <=> D-Ribose 5-phosphate + D-Xylulose 5-phosphate (R01641, EC 2.2.1.1). Catalysed by transketolase: RBXJA2T_02652, RBXJA2T_18678.
4) D-Xylulose 5-phosphate <=> D-Ribulose 5-phosphate. D-Ribulose 5-phosphate <=> D-Xylulose 5-phosphate (R01529, EC 5.1.3.1). Catalysed by ribulose-phosphate 3-epimerase: RBXJA2T_03196, RBXJA2T_18698.
5) D-Ribulose 5-phosphate <=> D-Ribose 5-phosphate. D-Ribose 5-phosphate <=> D-Ribulose 5-phosphate (R01056, EC 5.3.1.6). Catalysed by ribose 5-phosphate isomerase A: RBXJA2T_00430.

[Serine biosynthesis, glycerate-3P => serine (module M00020, complete in this genome)]
1) 3-Phospho-D-glycerate <=> 3-Phosphonooxypyruvate. 3-Phospho-D-glycerate + NAD+ <=> 3-Phosphonooxypyruvate + NADH + H+ (R01513, EC 1.1.1.95). Catalysed by D-3-phosphoglycerate dehydrogenase / 2-oxoglutarate reductase: RBXJA2T_12919.
2) 3-Phosphonooxypyruvate <=> O-Phospho-L-serine. O-Phospho-L-serine + 2-Oxoglutarate <=> 3-Phosphonooxypyruvate + L-Glutamate (R04173, EC 2.6.1.52). Catalysed by phosphoserine aminotransferase: RBXJA2T_10044.
3) O-Phospho-L-serine => L-Serine. O-Phospho-L-serine + H2O <=> L-Serine + Orthophosphate (R00582, EC 3.1.3.3). Catalysed by phosphoserine phosphatase: RBXJA2T_03369; phosphoserine / homoserine phosphotransferase: thrH.

[Phenylalanine biosynthesis, chorismate => phenylpyruvate => phenylalanine (module M00024, complete in this genome)]
1) Chorismate <=> Prephenate (R01715, EC 5.4.99.5). Catalysed by chorismate mutase / prephenate dehydratase: RBXJA2T_16517.
2) Prephenate => Phenylpyruvate. Prephenate <=> Phenylpyruvate + H2O + CO2 (R01373, EC 4.2.1.51). Catalysed by chorismate mutase / prephenate dehydratase: RBXJA2T_16517.
3) Phenylpyruvate => L-Phenylalanine. L-Phenylalanine + 2-Oxoglutarate <=> Phenylpyruvate + L-Glutamate (R00694, EC 2.6.1.57, 2.6.1.9). Catalysed by histidinol-phosphate aminotransferase: RBXJA2T_15473, RBXJA2T_19511; aromatic-amino-acid transaminase: RBXJA2T_12582, RBXJA2T_18909.

[Tyrosine biosynthesis, chorismate => HPP => tyrosine (module M00025, complete in this genome)]
1) Chorismate => Prephenate. Reaction R01715 (RBXJA2T_16517), as in step 1 of module M00024.
2) Prephenate => 3-(4-Hydroxyphenyl)pyruvate. Prephenate + NAD+ <=> 3-(4-Hydroxyphenyl)pyruvate + CO2 + NADH + H+ (R01728, EC 1.3.1.12). Catalysed by prephenate dehydrogenase: RBXJA2T_16512.
3) 3-(4-Hydroxyphenyl)pyruvate => L-Tyrosine. L-Tyrosine + 2-Oxoglutarate <=> 3-(4-Hydroxyphenyl)pyruvate + L-Glutamate (R00734, EC 2.6.1.57, 2.6.1.9). Catalysed by histidinol-phosphate aminotransferase: RBXJA2T_15473, RBXJA2T_19511; aromatic-amino-acid transaminase: RBXJA2T_12582, RBXJA2T_18909.

[Citrate cycle, first carbon oxidation, oxaloacetate => 2-oxoglutarate (module M00010, complete in this genome)]
1) Oxaloacetate + Acetyl-CoA => Citrate. Citrate + CoA <=> Acetyl-CoA + H2O + Oxaloacetate (R00351, EC 2.3.3.1). Catalysed by citrate synthase: gltA (RBXJA2T_09894).
2) Citrate => Isocitrate. Citrate <=> cis-Aconitate + H2O (R01325, EC 4.2.1.3). Catalysed by aconitate hydratase 2 / 2-methylisocitrate dehydratase: RBXJA2T_09939; aconitate hydratase A / 2-methylisocitrate dehydratase: RBXJA2T_01525. Then: Isocitrate <=> cis-Aconitate + H2O (R01900, EC 4.2.1.3). Catalysed by aconitate hydratase 2 / 2-methylisocitrate dehydratase: RBXJA2T_09939; aconitate hydratase A / 2-methylisocitrate dehydratase: RBXJA2T_01525. Alternatively: Citrate <=> Isocitrate (R01324, EC 4.2.1.3). Catalysed by aconitate hydratase 2 / 2-methylisocitrate dehydratase: RBXJA2T_09939; aconitate hydratase A / 2-methylisocitrate dehydratase: RBXJA2T_01525.
3) Isocitrate => 2-Oxoglutarate. Isocitrate + NADP+ <=> Oxalosuccinate + NADPH + H+ (R01899, EC 1.1.1.42). Catalysed by isocitrate dehydrogenase: RBXJA2T_10419. Then: Oxalosuccinate <=> 2-Oxoglutarate + CO2 (R00268, EC 1.1.1.42). Catalysed by isocitrate dehydrogenase: RBXJA2T_10419. Alternatively: Isocitrate + NADP+ <=> 2-Oxoglutarate + CO2 + NADPH + H+ (R00267, EC 1.1.1.42). Catalysed by isocitrate dehydrogenase: RBXJA2T_10419.

[Proline biosynthesis, glutamate => proline (module M00015, complete in this genome)]
1) L-Glutamate => L-Glutamyl 5-phosphate. ATP + L-Glutamate <=> ADP + L-Glutamyl 5-phosphate (R00239, EC 2.7.2.11). Catalysed by glutamate 5-kinase: RBXJA2T_11633.
2) L-Glutamyl 5-phosphate => L-Glutamate 5-semialdehyde. L-Glutamate 5-semialdehyde + Orthophosphate + NADP+ <=> L-Glutamyl 5-phosphate + NADPH + H+ (R03313, EC 1.2.1.41). Catalysed by glutamate-5-semialdehyde dehydrogenase: proA (RBXJA2T_02607).
3) L-Glutamate 5-semialdehyde => (S)-1-Pyrroline-5-carboxylate. L-Glutamate 5-semialdehyde <=> (S)-1-Pyrroline-5-carboxylate + H2O (R03314). Non-enzymatic.
4) (S)-1-Pyrroline-5-carboxylate => L-Proline. L-Proline + NADP+ <=> (S)-1-Pyrroline-5-carboxylate + NADPH + H+ (R01251, EC 1.5.1.2). Catalysed by pyrroline-5-carboxylate reductase: RBXJA2T_05228.

[Arginine biosynthesis, ornithine => arginine (module M00844, complete in this genome)]
1) Carbamoyl phosphate + L-Ornithine => L-Citrulline. Carbamoyl phosphate + L-Ornithine <=> Orthophosphate + L-Citrulline (R01398, EC 2.1.3.3). Catalysed by ornithine carbamoyltransferase: RBXJA2T_10776.
2) L-Citrulline + L-Aspartate => N-(L-Arginino)succinate. ATP + L-Citrulline + L-Aspartate <=> AMP + Diphosphate + N-(L-Arginino)succinate (R01954, EC 6.3.4.5). Catalysed by argininosuccinate synthase: RBXJA2T_10059.
3) N-(L-Arginino)succinate => L-Arginine + Fumarate. N-(L-Arginino)succinate <=> Fumarate + L-Arginine (R01086, EC 4.3.2.1). Catalysed by argininosuccinate lyase: RBXJA2T_17539.

[Cysteine biosynthesis, serine => cysteine (module M00021, complete in this genome)]
1) L-Serine => O-Acetyl-L-serine. L-Serine + Acetyl-CoA <=> O-Acetyl-L-serine + CoA (R00586, EC 2.3.1.30). Catalysed by serine O-acetyltransferase: RBXJA2T_12487, RBXJA2T_14998.
2) O-Acetyl-L-serine + Hydrogen sulfide => L-Cysteine. O-Acetyl-L-serine + Hydrogen sulfide <=> L-Cysteine + Acetate (R00897, EC 2.5.1.47). Catalysed by cysteine synthase: RBXJA2T_14336, RBXJA2T_15003.

[Cysteine biosynthesis, homocysteine + serine => cysteine (module M00338, complete in this genome)]
1) L-Serine + L-Homocysteine => L-Cystathionine. L-Serine + L-Homocysteine <=> L-Cystathionine + H2O (R01290, EC 4.2.1.22). Catalysed by cystathionine beta-synthase: RBXJA2T_15013.
2) L-Cystathionine => L-Cysteine. L-Cystathionine + H2O <=> L-Cysteine + Ammonia + 2-Oxobutanoate (R01001, EC 4.4.1.1). Catalysed by cystathionine gamma-lyase: RBXJA2T_15018.

[Methionine biosynthesis, aspartate => homoserine => methionine (module M00017, partly present)]
1) L-Aspartate => 4-Phospho-L-aspartate. Reaction R00480 (RBXJA2T_10484), as in step 1 of module M00016.
2) 4-Phospho-L-aspartate => L-Aspartate 4-semialdehyde. Reaction R02291 (RBXJA2T_03436), as in step 2 of module M00016.
3) L-Aspartate 4-semialdehyde => L-Homoserine. Reaction R01773 (RBXJA2T_19561), as in step 3 of module M00018. Alternatively: Reaction R01775 (RBXJA2T_19561), as in step 3 of module M00018.
4) L-Homoserine => O-Succinyl-L-homoserine. Succinyl-CoA + L-Homoserine <=> CoA + O-Succinyl-L-homoserine (R01777, EC 2.3.1.46). Catalysed by homoserine O-acetyltransferase/O-succinyltransferase: RBXJA2T_04753.
5) O-Succinyl-L-homoserine => L-Cystathionine. Reaction R03260. No gene is listed for this step.
6) From the product of step 3: L-Homoserine => O-Phospho-L-homoserine. Reaction R01771 (thrH, RBXJA2T_09337), as in step 4 of module M00018.
7) O-Phospho-L-homoserine => L-Cystathionine. Reaction R13363. No gene is listed for this step.
8) L-Cystathionine => L-Homocysteine. L-Cystathionine + H2O <=> L-Homocysteine + Ammonia + Pyruvate (R01286, EC 4.4.1.13). Catalysed by cysteine-S-conjugate beta-lyase: RBXJA2T_14721.
9) L-Homocysteine => L-Methionine. 5-Methyltetrahydrofolate + L-Homocysteine <=> Tetrahydrofolate + L-Methionine (R00946, EC 2.1.1.13). Catalysed by 5-methyltetrahydrofolate--homocysteine methyltransferase: RBXJA2T_07378, RBXJA2T_16962.

[Isoleucine biosynthesis, pyruvate => 2-oxobutanoate (module M00535, partly present)]
1) Pyruvate => (R)-2-Methylmalate. Reaction R07399. No gene is listed for this step.
2) (R)-2-Methylmalate => 2-Methylmaleate. (R)-2-Methylmalate <=> 2-Methylmaleate + H2O (R03896, EC 4.2.1.35). Catalysed by 3-isopropylmalate/(R)-2-methylmalate dehydratase large subunit: RBXJA2T_03416; 3-isopropylmalate/(R)-2-methylmalate dehydratase small subunit: RBXJA2T_03426.
3) 2-Methylmaleate => D-erythro-3-Methylmalate. 2-Methylmaleate + H2O <=> D-erythro-3-Methylmalate (R03898, EC 4.2.1.35). Catalysed by 3-isopropylmalate/(R)-2-methylmalate dehydratase large subunit: RBXJA2T_03416; 3-isopropylmalate/(R)-2-methylmalate dehydratase small subunit: RBXJA2T_03426.
4) D-erythro-3-Methylmalate => 2-Oxobutanoate. 2-Oxobutanoate + CO2 + NADH + H+ <=> D-erythro-3-Methylmalate + NAD+ (R00994, EC 1.1.1.85). Catalysed by 3-isopropylmalate dehydrogenase: RBXJA2T_03431.

[Formaldehyde assimilation, ribulose monophosphate pathway (module M00345, partly present)]
1) D-Ribulose 5-phosphate + Formaldehyde <=> D-arabino-Hex-3-ulose 6-phosphate. Reaction R05338. No gene is listed for this step.
2) D-arabino-Hex-3-ulose 6-phosphate <=> D-Fructose 6-phosphate. Reaction R05339. No gene is listed for this step.
3) D-Fructose 6-phosphate <=> D-Fructose 1,6-bisphosphate. ATP + D-Fructose 6-phosphate <=> ADP + D-Fructose 1,6-bisphosphate (R00756, EC 2.7.1.11). Catalysed by ATP-dependent phosphofructokinase / diphosphate-dependent phosphofructokinase: RBXJA2T_14491, RBXJA2T_16767.
4) D-Fructose 1,6-bisphosphate <=> D-Glyceraldehyde 3-phosphate. D-Fructose 1,6-bisphosphate <=> Glycerone phosphate + D-Glyceraldehyde 3-phosphate (R01068, EC 4.1.2.13). Catalysed by fructose-bisphosphate aldolase, class II: RBXJA2T_06270, RBXJA2T_18668.

[Further reactions]
* L-Threonine => 2-Oxobutanoate. L-Threonine <=> 2-Oxobutanoate + Ammonia (R00996, EC 4.3.1.19). Catalysed by threonine dehydratase: RBXJA2T_01140, RBXJA2T_05078, RBXJA2T_05513.
* L-Methionine => S-Adenosyl-L-methionine. Orthophosphate + Diphosphate + S-Adenosyl-L-methionine <=> ATP + L-Methionine + H2O (R00177, EC 2.5.1.6). Catalysed by S-adenosylmethionine synthetase: RBXJA2T_17766.
* S-Adenosyl-L-homocysteine => S-Ribosyl-L-homocysteine. S-Adenosyl-L-homocysteine + H2O <=> S-Ribosyl-L-homocysteine + Adenine (R00194, EC 3.2.2.9). Catalysed by adenosylhomocysteine nucleosidase: RBXJA2T_08128.
* L-Arginine => L-Ornithine + Urea. L-Arginine + H2O <=> L-Ornithine + Urea (R00551, EC 3.5.3.1). Catalysed by arginase: RBXJA2T_15173.
* Prephenate => L-Arogenate. Oxaloacetate + L-Arogenate <=> L-Aspartate + Prephenate (R01731, EC 2.6.1.57). Catalysed by aromatic-amino-acid transaminase: RBXJA2T_12582, RBXJA2T_18909.
* L-Arogenate => L-Phenylalanine. L-Arogenate <=> L-Phenylalanine + H2O + CO2 (R00691, EC 4.2.1.51). Catalysed by chorismate mutase / prephenate dehydratase: RBXJA2T_16517.
* D-Ribose 5-phosphate => 5-Phospho-alpha-D-ribose 1-diphosphate. ATP + D-Ribose 5-phosphate <=> AMP + 5-Phospho-alpha-D-ribose 1-diphosphate (R01049, EC 2.7.6.1). Catalysed by ribose-phosphate pyrophosphokinase: RBXJA2T_00155, RBXJA2T_15528.
* L-Aspartate 4-semialdehyde => L-2,4-Diaminobutanoate. L-Glutamate + L-Aspartate 4-semialdehyde <=> 2-Oxoglutarate + L-2,4-Diaminobutanoate (R06977, EC 2.6.1.76). Catalysed by diaminobutyrate-2-oxoglutarate transaminase: RBXJA2T_03638.
* Pyruvate => Oxaloacetate. ATP + Pyruvate + HCO3- <=> ADP + Orthophosphate + Oxaloacetate (R00344, EC 6.4.1.1). Catalysed by pyruvate carboxylase: RBXJA2T_17067.
* 3-Methyl-2-oxobutanoic acid => alpha-Isopropylmalate. alpha-Isopropylmalate + CoA <=> Acetyl-CoA + 3-Methyl-2-oxobutanoic acid + H2O (R01213, EC 2.3.3.13). Catalysed by 2-isopropylmalate synthase: RBXJA2T_00335, RBXJA2T_19181.
* alpha-Isopropylmalate => (2R,3S)-3-Isopropylmalate. (2R,3S)-3-Isopropylmalate <=> alpha-Isopropylmalate (R10170, EC 4.2.1.33). Catalysed by 3-isopropylmalate/(R)-2-methylmalate dehydratase large subunit: RBXJA2T_03416; 3-isopropylmalate/(R)-2-methylmalate dehydratase small subunit: RBXJA2T_03426.
* (2R,3S)-3-Isopropylmalate => 4-Methyl-2-oxopentanoate. (2R,3S)-3-Isopropylmalate + NAD+ <=> 4-Methyl-2-oxopentanoate + CO2 + NADH + H+ (R10052, EC 1.1.1.85). Catalysed by 3-isopropylmalate dehydrogenase: RBXJA2T_03431.
* L-Aspartate => L-Asparagine. ATP + L-Aspartate + L-Glutamine + H2O <=> AMP + Diphosphate + L-Asparagine + L-Glutamate (R00578, EC 6.3.5.4). Catalysed by asparagine synthase (glutamine-hydrolysing): RBXJA2T_03613, RBXJA2T_05753, RBXJA2T_17651.
* L-Glutamate => L-Glutamine. ATP + L-Glutamate + Ammonia <=> ADP + Orthophosphate + L-Glutamine (R00253, EC 6.3.1.2). Catalysed by glutamine synthetase: RBXJA2T_08605, RBXJA2T_08645.
* L-Glutamine => L-Glutamate. 2 L-Glutamate + NADP+ <=> L-Glutamine + 2-Oxoglutarate + NADPH + H+ (R00114, EC 1.4.1.13). Catalysed by glutamate synthase (NADPH) large chain: RBXJA2T_01040; glutamate synthase (NADPH) small chain: gltD (RBXJA2T_01035).
* L-Threonine <=> Glycine. L-Threonine <=> Glycine + Acetaldehyde (R00751, EC 4.1.2.48). Catalysed by threonine aldolase: RBXJA2T_17504.
* Glycine <=> L-Serine. 5,10-Methylenetetrahydrofolate + Glycine + H2O <=> Tetrahydrofolate + L-Serine (R00945, EC 2.1.2.1). Catalysed by glycine hydroxymethyltransferase: RBXJA2T_10991.
* L-Serine => Pyruvate. L-Serine <=> Pyruvate + Ammonia (R00220, EC 4.3.1.17, 4.3.1.19). Catalysed by L-serine dehydratase: RBXJA2T_12887; threonine dehydratase: RBXJA2T_01140, RBXJA2T_05078, RBXJA2T_05513.
* 2-Oxoglutarate <=> L-Glutamate. L-Alanine + 2-Oxoglutarate <=> Pyruvate + L-Glutamate (R00258, EC 2.6.1.2). Catalysed by alanine-synthesizing transaminase: RBXJA2T_19556.
* (S)-1-Pyrroline-5-carboxylate => L-Proline. L-Proline + NAD+ <=> (S)-1-Pyrroline-5-carboxylate + NADH + H+ (R01248, EC 1.5.1.2). Catalysed by pyrroline-5-carboxylate reductase: RBXJA2T_05228.
* O-Phospho-L-serine => L-Cysteine. O-Phospho-L-serine + Hydrogen sulfide <=> L-Cysteine + Orthophosphate (R07274, EC 2.5.1.47). Catalysed by cysteine synthase: RBXJA2T_14336, RBXJA2T_15003.
* L-Phenylalanine => L-Tyrosine. Tetrahydrobiopterin + L-Phenylalanine + Oxygen <=> Dihydrobiopterin + L-Tyrosine + H2O (R01795, EC 1.14.16.1). Catalysed by phenylalanine-4-hydroxylase: phhA (RBXJA2T_01665).
* O-Acetyl-L-serine => S-Sulfo-L-cysteine. O-Acetyl-L-serine + Thiosulfate <=> S-Sulfo-L-cysteine + Acetate (R03132, EC 2.5.1.144). Catalysed by S-sulfo-L-cysteine synthase (O-acetyl-L-serine-dependent): RBXJA2T_09272.
* L-Histidinol => L-Histidine. L-Histidinol + 2 NAD+ + H2O <=> L-Histidine + 2 NADH + 2 H+ (R01158, EC 1.1.1.23). Catalysed by histidinol dehydrogenase: hisD.
* L-Leucine <=> 4-Methyl-2-oxopentanoate. L-Leucine + 2-Oxoglutarate <=> 4-Methyl-2-oxopentanoate + L-Glutamate (R01090, EC 2.6.1.42). Catalysed by branched-chain amino acid aminotransferase: RBXJA2T_18859.

[Modules complete in this genome]
* Valine/isoleucine biosynthesis, pyruvate => valine / 2-oxobutanoate => isoleucine (M00019)
* Serine biosynthesis, glycerate-3P => serine (M00020)
* Cysteine biosynthesis, serine => cysteine (M00021)
* Shikimate pathway, phosphoenolpyruvate + erythrose-4P => chorismate (M00022)
* Tryptophan biosynthesis, chorismate => tryptophan (M00023)
* Phenylalanine biosynthesis, chorismate => phenylpyruvate => phenylalanine (M00024)
* Tyrosine biosynthesis, chorismate => HPP => tyrosine (M00025)
* Histidine biosynthesis, PRPP => histidine (M00026)
* Ornithine biosynthesis, glutamate => ornithine (M00028)
* Cysteine biosynthesis, homocysteine + serine => cysteine (M00338)
* Citrate cycle, first carbon oxidation, oxaloacetate => 2-oxoglutarate (M00010)
* Glycolysis, core module involving three-carbon compounds (M00002)
* PRPP biosynthesis, ribose-5P => PRPP (M00005)
* Pentose phosphate pathway, non-oxidative phase, fructose-6P => ribose-5P (M00007)
* Proline biosynthesis, glutamate => proline (M00015)
* Lysine biosynthesis, succinyl-DAP pathway, aspartate => lysine (M00016)
* Threonine biosynthesis, aspartate => homoserine => threonine (M00018)
* Isoleucine biosynthesis, threonine => 2-oxobutanoate => isoleucine (M00570)
* Leucine biosynthesis, 2-oxoisovalerate => 2-oxoisocaproate (M00432)
* Arginine biosynthesis, ornithine => arginine (M00844)
